EMBL GEMs Parvimonas micra KCOM 1535 ChDC B708: Threonine and Lysine Metabolism
Organism: Parvimonas micra KCOM 1535 ChDC B708
8 reactions.
The model file names no subsystems; reactions are grouped by the subsystem or pathway that their identifiers have in BiGG, VMH, KEGG or MetaCyc, so a group may be only a fragment of its pathway.

- L-Aspartate + ATP <=> 4-Phospho-L-aspartate + ADP in the cytosol. Aspartate kinase (EC 2.7.2.4), no gene assigned.
- L-Allo-threonine + NADP+ <=> L-2-Amino-3-oxobutanoate + H+ + NADPH in the cytosol. L-allo-threonine dehydrogenase (EC 1.1.1.381), no gene assigned.
- L-Homoserine + NADP+ <=> L-Aspartate 4-semialdehyde + H+ + NADPH in the cytosol. Homoserine dehydrogenase (NADPH) (EC 1.1.1.3), no gene assigned.
- L-Aspartate 4-semialdehyde + Pyruvate => 2,3-Dihydrodipicolinate + H+ + 2 H2O in the cytosol. Dihydrodipicolinate synthase, no gene assigned.
- H2O + N-Succinyl-LL-2,6-diaminoheptanedioate => LL-2,6-Diaminoheptanedioate + Succinate in the cytosol. Succinyl-diaminopimelate desuccinylase (EC 3.5.1.18), no gene assigned.
- LL-2,6-Diaminoheptanedioate <=> Meso-2,6-Diaminoheptanedioate in the cytosol. Diaminopimelate epimerase (EC 5.1.1.7), no gene assigned.
- 2-Oxoglutarate + N-Succinyl-LL-2,6-diaminoheptanedioate <=> L-Glutamate + N-Succinyl-2-L-amino-6-oxoheptanedioate in the cytosol. Succinyldiaminopimelate transaminase (EC 2.6.1.17), no gene assigned.
- H2O + Succinyl-CoA + 2,3,4,5-Tetrahydrodipicolinate => CoA + N-Succinyl-2-L-amino-6-oxoheptanedioate in the cytosol. Tetrahydrodipicolinate succinylase (EC 2.3.1.117), no gene assigned.